One subsystem of Helicobacter pylori 26695 SEED model (ModelSEED/ProjectNotebooks), a genome-scale metabolic model of Helicobacter pylori 26695: 8 reactions and 7 genes.
The model file names no subsystems; reactions are grouped by the subsystem or pathway that their identifiers have in BiGG, VMH, KEGG or MetaCyc, so a group may be only a fragment of its pathway.

- ATP + CoA + Acetate + H+ => PPi + AMP + Acetyl-CoA in the cytosol. Acetate:CoA ligase (AMP-forming) (EC 6.2.1.1), encoded by peg.1032.
- NADP + Ethanol <=> NADPH + H+ + Acetaldehyde in the cytosol. Ethanol:NADP+ oxidoreductase (EC 1.1.1.2), encoded by peg.1091.
- Glyceraldehyde3-phosphate <=> Glycerone-phosphate in the cytosol. D-Glyceraldehyde-3-phosphate ketol-isomerase (EC 5.3.1.1), encoded by peg.191.
- 2-Phospho-D-glycerate <=> 3-Phosphoglycerate in the cytosol. 2-Phospho-D-glycerate 2,3-phosphomutase (EC 5.4.2.1), encoded by peg.962.
- ATP + H+ + 3-Phosphoglycerate <=> ADP + 1,3-Bisphospho-D-glycerate in the cytosol. ATP:3-phospho-D-glycerate 1-phosphotransferase (EC 2.7.2.3), encoded by peg.1333.
- NAD + Phosphate + Glyceraldehyde3-phosphate <=> NADH + 1,3-Bisphospho-D-glycerate in the cytosol. D-Glyceraldehyde-3-phosphate:NAD+ oxidoreductase(phosphorylating) (EC 1.2.1.12), encoded by peg.910.
- 2-Phospho-D-glycerate <=> H2O + Phosphoenolpyruvate in the cytosol. 2-Phospho-D-glycerate hydro-lyase (EC 4.2.1.11), encoded by peg.151.
- Glucose-1-phosphate <=> D-glucose-6-phosphate in the cytosol. alpha-D-Glucose 1-phosphate 1,6-phosphomutase (EC 5.4.2.2), encoded by unknown gene.

Subsystem: Glycolysis / Gluconeogenesis